Pentose phosphate pathway in Streptosporangium roseum DSM 43021
Subsystem of KBase model GCF_000024865.1, a genome-scale metabolic model of Streptosporangium roseum DSM 43021. It holds 16 reactions and 23 genes.
The model file names no subsystems; reactions are grouped by the subsystem or pathway that their identifiers have in BiGG, VMH, KEGG or MetaCyc, so a group may be only a fragment of its pathway.

reaction | equation | compartment | EC | gene rule | PMID
rxn00772_c0: ATP:D-ribose 5-phosphotransferase | ATP + D-Ribose ⇌ ADP + H+ + ribose-5-phosphate | cytosol | 2.7.1.15 | SROS_RS06735 and SROS_RS30910 and SROS_RS34080 and SROS_RS29880 and SROS_RS28410 | -
rxn00777_c0: D-ribose-5-phosphate aldose-ketose-isomerase | ribose-5-phosphate ⇌ D-Ribulose5-phosphate | cytosol | 5.3.1.6 | SROS_RS35305 | -
rxn01116_c0: D-Ribulose-5-phosphate 3-epimerase | D-Ribulose5-phosphate ⇌ D-Xylulose5-phosphate | cytosol | 5.1.3.1 | SROS_RS13710 | -
rxn01187_c0: D-Xylulose 5-phosphate D-glyceraldehyde-3-phosphate-lyase (adding phosphate; acetyl-phosphate-forming) | Phosphate + D-Xylulose5-phosphate → H2O + Glyceraldehyde3-phosphate + Acetylphosphate | cytosol | 4.1.2.22, 4.1.2.9 | SROS_RS26100 | -
rxn03884_c0: 2-dehydro-3-deoxy-D-gluconate-6-phosphate D-glyceraldehyde-3-phosphate-lyase | 2-Keto-3-deoxy-6-phosphogluconate ⇌ Pyruvate + Glyceraldehyde3-phosphate | cytosol | 4.1.2.-, 4.1.2.14 | SROS_RS16355 | -
rxn01333_c0: sedoheptulose-7-phosphate:D-glyceraldehyde-3-phosphate glyceronetransferase | Glyceraldehyde3-phosphate + Sedoheptulose7-phosphate ⇌ D-fructose-6-phosphate + D-Erythrose4-phosphate | cytosol | 2.2.1.2 | SROS_RS29000 | -
rxn00784_c0: 2-deoxy-D-ribose-5-phosphate acetaldehyde-lyase (D-glyceraldehyde-3-phosphate-forming) | deoxyribose-5-phosphate ⇌ Acetaldehyde + Glyceraldehyde3-phosphate | cytosol | 4.1.2.4 | SROS_RS03730 | -
rxn01200_c0: Sedoheptulose-7-phosphate:D-glyceraldehyde-3-phosphate glycolaldehyde transferase | Glyceraldehyde3-phosphate + Sedoheptulose7-phosphate ⇌ ribose-5-phosphate + D-Xylulose5-phosphate | cytosol | 2.2.1.1 | SROS_RS28995 | -
rxn00770_c0: ATP:D-ribose-5-phosphate diphosphotransferase | ATP + ribose-5-phosphate ⇌ AMP + H+ + PRPP | cytosol | 2.7.6.1 | SROS_RS41590 and SROS_RS03505 | -
rxn01123_c0: ATP:2-dehydro-3-deoxy-D-gluconate 6-phosphotransferase | ATP + 2-keto-3-deoxygluconate ⇌ ADP + H+ + 2-Keto-3-deoxy-6-phosphogluconate | cytosol | 2.7.1.178, 2.7.1.45 | SROS_RS37290 and SROS_RS06520 | -
rxn01987_c0: Deoxyribokinase | ADP + H+ + deoxyribose-5-phosphate ⇌ ATP + Thyminose | cytosol | 2.7.1.15 | SROS_RS06735 and SROS_RS30910 and SROS_RS34080 and SROS_RS29880 and SROS_RS28410 | -
rxn01975_c0: beta-D-Glucose-6-phosphate:NADP+ 1-oxoreductase | NADP + beta-D-Glucose 6-phosphate ⇌ NADPH + H+ + 6-phospho-D-glucono-1-5-lactone | cytosol | 1.1.1.49 | SROS_RS29010 and SROS_RS16370 | -
rxn01476_c0: 6-Phospho-D-glucono-1,5-lactone lactonohydrolase | H2O + 6-phospho-D-glucono-1-5-lactone → H+ + 6-Phospho-D-gluconate | cytosol | 3.1.1.31 | SROS_RS29020 | -
rxn01477_c0: 6-Phospho-D-gluconate hydro-lyase(2-dehydro-3-deoxy-6-phospho-D-gluconate-forming) | 6-Phospho-D-gluconate → H2O + 2-Keto-3-deoxy-6-phosphogluconate | cytosol | 4.2.1.12 | SROS_RS16365 | -
rxn01115_c0: 6-Phospho-D-gluconate:NADP+ 2-oxidoreductase (decarboxylating) | NADP + 6-Phospho-D-gluconate → NADPH + CO2 + D-Ribulose5-phosphate | cytosol | 1.1.1.351, 1.1.1.44 | SROS_RS19210 and SROS_RS00020 | -
rxn01107_c0: D-Glucono-1,5-lactone lactonohydrolase | H2O + Gluconolactone → H+ + GLCN | cytosol | 3.1.1.17 | SROS_RS45085 | -